One subsystem of 2702.179 (emmamglass/bacterialvaginosis_interactions), a genome-scale metabolic model of Gardnerella vaginalis: 13 reactions and 17 genes.
The model file names no subsystems; reactions are grouped by the subsystem or pathway that their identifiers have in BiGG, VMH, KEGG or MetaCyc, so a group may be only a fragment of its pathway.
The model names genes by KEGG entries, such as mbj:KQ51_01759. These are probably homologs, not this organism's own genes.

reaction | equation | compartment | EC | gene rule | PMID
Ribokinase | D-Ribose + ATP ⇌ ribose-5-phosphate + ADP + H+ | cytosol | 2.7.1.15 | mbj:KQ51_01759 or svi:Svir_18020 or gva:HMPREF0424_1334 or phau:PH4a_17015 | -
5-phosphoribose isomerase | ribose-5-phosphate ⇌ D-Ribulose5-phosphate | cytosol | 5.3.1.6 | gva:HMPREF0424_0296 | -
Erythrose-4-Phosphate Epimerase | D-Ribulose5-phosphate ⇌ D-Xylulose5-phosphate | cytosol | 5.1.3.1 | gva:HMPREF0424_0803 | -
Transketolase | alpha-D-Ribose 5-phosphate + D-Xylulose5-phosphate ⇌ Glyceraldehyde3-phosphate + Sedoheptulose7-phosphate | cytosol | 2.2.1.1 | gva:HMPREF0424_0902 | -
Transaldolase | Glyceraldehyde3-phosphate + Sedoheptulose7-phosphate ⇌ D-fructose-6-phosphate + D-Erythrose4-phosphate | cytosol | 2.2.1.2 | gva:HMPREF0424_0903 | -
D-Fructose 6-phosphate:D-glyceraldehyde-3-phosphate glycolaldehyde transferase | D-Xylulose5-phosphate + D-Erythrose4-phosphate ⇌ 6-O-phosphonato-beta-D-fructofuranose + Glyceraldehyde3-phosphate | cytosol | 2.2.1.1 | gva:HMPREF0424_0902 | -
D-Xylulose 5-Phosphate D-Glyceraldehyde-3-Phosphate-Lyase (Adding Phosphate; Acetyl-Phosphate-Forming) | Phosphate + D-Xylulose5-phosphate → H2O + Glyceraldehyde3-phosphate + Acetylphosphate | cytosol | 4.1.2.22, 4.1.2.9 | gvg:HMPREF0421_20576 | -
Phosphogluconate Dehydrogenase (Decarboxylating) | 6-Phospho-D-gluconate + NADP ⇌ NADPH + CO2 + D-Ribulose5-phosphate | cytosol | 1.1.1.351, 1.1.1.44 | snu:SPNA45_01674 or gva:HMPREF0424_0180 | -
5-phosphoribose pyrophosphorylase | ATP + ribose-5-phosphate ⇌ AMP + H+ + PRPP | cytosol | 2.7.6.1 | gva:HMPREF0424_1175 or gva:HMPREF0424_1015 | -
Deoxyribokinase | deoxyribose-5-phosphate + ADP + H+ ⇌ Thyminose + ATP | cytosol | 2.7.1.15 | mbj:KQ51_01759 or svi:Svir_18020 or gva:HMPREF0424_1334 or phau:PH4a_17015 | -
Phosphoglucomutase | Ribose 1-phosphate ⇌ alpha-D-Ribose 5-phosphate | cytosol | 5.4.2.2, 5.4.2.7 | gvh:HMPREF9231_1168 or sll:SLITO_v1c08020 | -
6-phosphoglucose dehydrogenase | NADP + beta-D-Glucose 6-phosphate ⇌ 6-phospho-D-glucono-1-5-lactone + NADPH + H+ | cytosol | 1.1.1.49 | gva:HMPREF0424_0185 | -
6-Phosphogluconolactonase | H2O + 6-phospho-D-glucono-1-5-lactone ⇌ H+ + 6-Phospho-D-gluconate | cytosol | 3.1.1.31 | gva:HMPREF0424_0183 | -

Genes: gva:HMPREF0424_0803, mbj:KQ51_01759, svi:Svir_18020, gva:HMPREF0424_1334, phau:PH4a_17015, gva:HMPREF0424_0903, gva:HMPREF0424_0296, snu:SPNA45_01674, gva:HMPREF0424_0180, gva:HMPREF0424_1175, gva:HMPREF0424_1015, gva:HMPREF0424_0902, gvh:HMPREF9231_1168, sll:SLITO_v1c08020, gva:HMPREF0424_0185, gvg:HMPREF0421_20576, gva:HMPREF0424_0183

Subsystem: Pentose phosphate pathway